One subsystem of AGORA2 Streptococcus mutans M21, a genome-scale metabolic model of Streptococcus mutans M21, version 2.01: 9 reactions and 16 genes.

1. 2-Hydroxybutyrate:NAD+ Oxidoreductase, EC 1.1.1.27
   2-Hydroxybutyrate + NAD+ <-> 2-Oxobutanoate + H+ + NADH  (cytosol)
   Genes: SMU62_RS06405 or I6L88_RS03870 [WP_002262228.1]

2. 2-Oxobutanoate formate lyase, EC 2.3.1.54
   2-Oxobutanoate + CoA -> Formate + Propanoyl-CoA  (cytosol)
   Genes: SMU62_RS09265 or SMU62_RS04170

3. Phosphate acetyltransferase, EC 2.3.1.8
   phosphate + Propanoyl-CoA -> CoA + Propanoyl phosphate  (cytosol)
   Genes: SMU62_RS06730 or pta [WP_002267685.1]

4. Propionate kinase, EC 2.7.2.1
   ADP + Propanoyl phosphate <-> ATP + Propionate  (cytosol)
   Genes: WP_002277691.1 or I6L88_RS00060 [WP_002263443.1] or SMU62_RS02020 or SMU62_RS05370

5. S 2 Methyl 3 oxopropanoyl CoA pyruvate carboxyltransferase
   (S)-methylmalonyl-CoA(5-) + Pyruvate <-> Oxaloacetate + Propanoyl-CoA  (cytosol)
   Genes: SMU62_RS08905 or WP_002283419.1

6. Malonyl CoA pyruvate carboxytransferase
   Malonyl-CoA + Pyruvate <-> Acetyl-CoA + Oxaloacetate  (cytosol)
   Genes: SMU62_RS08905 or WP_002283419.1

7. Acetoacetyl Coenzyme A:Acetate Coa-Transferase, EC 6.2.1.16
   Acetoacetate + ATP + CoA -> Acetoacetyl-CoA + AMP + Diphosphate  (cytosol)
   Genes: SMU62_RS00750 and unknown gene

8. ATP:branched-chain-fatty-acid 1-phosphotransferase
   ATP + H+ + Isobutyrate, 2-Methylpropanoate <-> 2-Methylpropanoyl phosphate + ADP  (cytosol)
   Genes: WP_002283759.1

9. 3-Oxopropanoate:NADP+ oxidoreductase (decarboxylating, CoA-acetylating)
   CoA + 3-oxopropanoate + NADP+ <-> H+ + Malonyl-CoA + NADPH  (cytosol)
   Genes: WP_002264294.1 or SMU62_RS04960

Genes: SMU62_RS06405, I6L88_RS03870, SMU62_RS00750, WP_002283759.1, SMU62_RS08905, WP_002283419.1, WP_002264294.1, SMU62_RS04960, SMU62_RS09265, SMU62_RS04170, WP_002277691.1, I6L88_RS00060, SMU62_RS02020, SMU62_RS05370, SMU62_RS06730, pta

Subsystem: Propanoate metabolism